One subsystem of AGORA2 Bacillus thuringiensis MC28, a genome-scale metabolic model of Bacillus thuringiensis MC28, version 2.01: 21 reactions and 12 genes.

1. S-adenosylmethione:2-demthylmenaquinole methyltransferase (menaquinone 8), EC 2.1.1.163
   2-Demethylmenaquinol 8 + S-Adenosyl-L-methionine => S-Adenosyl-L-homocysteine + H+ + Menaquinol 8  (cytosol)
   MetaNetX MNXR710

2. 2-heptaprenyl-1,4-naphthoquinone methyltransferase (EC 2.1.1.163), EC 2.1.1.-
   S-Adenosyl-L-methionine + Demethylphylloquinone <=> S-Adenosyl-L-homocysteine + H+ + phylloquinone  (cytosol)
   Genes: MC28_RS26885 or MC28_RS12290 or MC28_RS12285
   MetaNetX MNXR74897

3. Chorismate pyruvate lyase, EC 4.1.3.40
   chorismate => 4-hydroxybenzoate + Pyruvate  (cytosol)
   MetaNetX MNXR1161

4. Hydroxybenzoate octaprenyltransferase, EC 2.5.1.39
   4-hydroxybenzoate + all-trans-Octaprenyl diphosphate => 3-Octaprenyl-4-hydroxybenzoate + Diphosphate  (cytosol)
   MetaNetX MNXR55621

5. Octaprenyl-hydroxybenzoate decarboxylase, EC 4.1.1.-
   3-Octaprenyl-4-hydroxybenzoate + H+ => 2-Octaprenylphenol + CO2  (cytosol)
   MetaNetX MNXR3978

6. 2-Octaprenylphenol hydroxylase (anaerobic)
   2-Octaprenylphenol + 2 ATP + 3 H2O + NAD+ => 2-Octaprenyl-6-hydroxyphenol + 2 ADP + 3 H+ + NADH + 2 phosphate  (cytosol)
   MetaNetX MNXR3981

7. 2-octaprenyl-6-hydroxyphenol methylase, EC 2.1.1.222, 2.1.1.64
   2-Octaprenyl-6-hydroxyphenol + S-Adenosyl-L-methionine => 2-Octaprenyl-6-methoxyphenol + S-Adenosyl-L-homocysteine + H+  (cytosol)
   MetaNetX MNXR3953

8. 2-octaprenyl-6-methoxyphenol hydroxylase (anaerobic), EC 1.14.13.-
   2-Octaprenyl-6-methoxyphenol + 2 ATP + 3 H2O + NAD+ => 2-Octaprenyl-6-methoxy-1,4-benzoquinol + 2 ADP + 3 H+ + NADH + 2 phosphate  (cytosol)

9. 2-Octaprenyl-6-methoxy-benzoquinol methylase, EC 2.1.1.201
   2-Octaprenyl-6-methoxy-1,4-benzoquinol + S-Adenosyl-L-methionine => 2-Octaprenyl-3-methyl-6-methoxy- 1,4-benzoquinol + S-Adenosyl-L-homocysteine + H+  (cytosol)
   MetaNetX MNXR69584

10. 2-Octaprenyl-3-methyl-6-methoxy-1,4-benzoquinol hydroxylase (anaerobic), EC 1.14.13.-
   2-Octaprenyl-3-methyl-6-methoxy- 1,4-benzoquinol + 2 ATP + 3 H2O + NAD+ => 2-Octaprenyl-3-methyl-5-hydroxy-6-methoxy-1,4-benzoquinol + 2 ADP + 3 H+ + NADH + 2 phosphate  (cytosol)
   MetaNetX MNXR69587

11. 3-Dimethylubiquinonol 3-methyltransferase, EC 2.1.1.64
   2-Octaprenyl-3-methyl-5-hydroxy-6-methoxy-1,4-benzoquinol + S-Adenosyl-L-methionine => S-Adenosyl-L-homocysteine + H+ + Ubiquinol-8  (cytosol)
   MetaNetX MNXR1632

12. isochorismate synthase, EC 5.4.99.6
   chorismate <=> Isochorismate  (cytosol)
   Genes: 1195464.3.4214.peg
   MetaNetX MNXR3070

13. 2-succinyl-5-enolpyruvyl-6-hydroxy-3-cyclohexene-1-carboxylic-acid synthase, EC 2.2.1.9
   2-Oxoglutarate + H+ + Isochorismate => 2-Succinyl-5-enolpyruvyl-6-hydroxy-3-cyclohexene-1-carboxylate + CO2  (cytosol)
   Genes: 1195464.3.4213.peg
   MetaNetX MNXR57284

14. 2-succinyl-6-hydroxy-2,4-cyclohexadiene-1-carboxylate synthase, EC 4.2.99.20
   2-Succinyl-5-enolpyruvyl-6-hydroxy-3-cyclohexene-1-carboxylate => 2-Succinyl-6-hydroxy-2,4-cyclohexadiene-1-carboxylate + Pyruvate  (cytosol)
   Genes: 1195464.3.4212.peg
   MetaNetX MNXR57288

15. O-succinylbenzoate-CoA synthase, EC 4.2.1.-
   2-Succinyl-6-hydroxy-2,4-cyclohexadiene-1-carboxylate => H2O + o-Succinylbenzoate  (cytosol)
   Genes: 1195464.3.4209.peg
   MetaNetX MNXR4945

16. o-succinylbenzoate-CoA ligase, EC 6.2.1.26
   ATP + CoA + o-Succinylbenzoate => AMP + Diphosphate + O-Succinylbenzoyl-CoA  (cytosol)
   Genes: 1195464.3.4210.peg
   MetaNetX MNXR4944

17. 1,4-dihydroxy-2-naphthoyl-CoA synthase
   H+ + O-Succinylbenzoyl-CoA => 1,4-Dihydroxy-2-naphthoyl-CoA + H2O  (cytosol)
   Genes: MC28_RS20515

18. 1,4-dihydroxy-2-naphthoyl-CoA hydrolase
   1,4-Dihydroxy-2-naphthoyl-CoA + H2O => CoA + 1,4-Dihydroxy-2-naphthoate + H+  (cytosol)
   Genes: 1195464.3.4253.peg

19. 1,4-dihydroxy-2-naphthoate octaprenyltransferase
   1,4-Dihydroxy-2-naphthoate + all-trans-Octaprenyl diphosphate => 2-Demethylmenaquinone 8 + CO2 + H+ + Diphosphate  (cytosol)
   Genes: 1195464.3.4215.peg

20. S-adenosylmethione:2-demthylmenaquinone methyltransferase (menaquinone 8)
   2-Demethylmenaquinone 8 + S-Adenosyl-L-methionine => S-Adenosyl-L-homocysteine + H+ + Menaquinone 8  (cytosol)
   Genes: MC28_RS26885 or MC28_RS12290 or MC28_RS12285

21. naphthoate synthase, EC 4.1.3.36
   O-Succinylbenzoyl-CoA => CoA + 1,4-Dihydroxy-2-naphthoate  (cytosol)
   Genes: 1195464.3.4211.peg
   MetaNetX MNXR3857

Genes: MC28_RS26885, MC28_RS12290, MC28_RS12285, 1195464.3.4215.peg, MC28_RS20515, 1195464.3.4214.peg, 1195464.3.4253.peg, 1195464.3.4211.peg, 1195464.3.4213.peg, 1195464.3.4212.peg, 1195464.3.4210.peg, 1195464.3.4209.peg

Subsystem: Ubiquinone and other terpenoid-quinone biosynthesis